Glutamate metabolism in an organism or community that the file does not name
Subsystem of SRR9205987.asm1 (Gibbons-Lab/2021_microbiome_course_data), a genome-scale metabolic model of an organism or community that the file does not name. It holds 8 reactions and 10 genes.
The model file names no subsystems; reactions are grouped by the subsystem or pathway that their identifiers have in BiGG, VMH, KEGG or MetaCyc, so a group may be only a fragment of its pathway.

1. Glutaminase (GLUN), EC 1.4.1.13, 1.4.7.1, 3.5.1.2, 3.5.1.38, 4.3.3.6, 6.3.4.2, 6.3.5.2, 6.3.5.4, 6.3.5.5
   L-Glutamine + H2O => L-Glutamate + Ammonium  (cytosol)
   Genes: k141_34_8 or k141_3_43 or k141_3_44 or k141_60_68 or k141_62_19

2. Glutamate Decarboxylase (GLUDC), EC 4.1.1.15
   L-Glutamate + H+ => 4-Aminobutanoate + CO2  (cytosol)
   Genes: k141_60_30

3. Glutamate dehydrogenase  NAD (GLUDxi), EC 1.4.1.2, 1.4.1.3, 1.4.1.4
   L-Glutamate + H2O + NAD+ <=> 2-Oxoglutarate + H+ + NADH + Ammonium  (cytosol)
   Genes: k141_23_37

4. Glutamate dehydrogenase (NADP) (GLUDy), EC 1.4.1.13, 1.4.1.3, 1.4.1.4
   L-Glutamate + H2O + NADP+ <=> 2-Oxoglutarate + H+ + NADPH + Ammonium  (cytosol)
   Genes: k141_23_37 or k141_34_8 or k141_3_212

5. Glutamate synthase  NADH2 (GLUSx), EC 1.4.1.14
   2-Oxoglutarate + L-Glutamine + H+ + NADH => 2 L-Glutamate + NAD+  (cytosol)
   Genes: k141_34_8 or k141_3_157

6. Glutamate synthase (NADPH) (GLUSy), EC 1.4.1.13
   2-Oxoglutarate + L-Glutamine + H+ + NADPH => 2 L-Glutamate + NADP+  (cytosol)
   Genes: k141_34_8 or k141_3_157

7. Glutaminase (GLUNpp), EC 1.4.1.13, 1.4.7.1, 3.5.1.2, 3.5.1.38, 4.3.3.6, 6.3.4.2, 6.3.5.2, 6.3.5.4, 6.3.5.5
   L-Glutamine + H2O => L-Glutamate + Ammonium  (periplasm)
   Genes: k141_35_116

8. UDP N acetylglucosamine diphosphorylase (UDPACGLP), EC 2.7.7.23
   N-Acetyl-D-glucosamine 1-phosphate + H+ + UTP <=> Diphosphate + UDP-N-acetyl-D-galactosamine  (cytosol)

Genes: k141_60_30, k141_23_37, k141_34_8, k141_3_212, k141_3_43, k141_3_44, k141_60_68, k141_62_19, k141_35_116, k141_3_157